One subsystem of iCHO3K_cho_generic_unblocked (LewisLabUCSD/iCHO3K), a genome-scale metabolic model of an organism or community that the file does not name: 117 reactions and 17 genes.
The model file names no subsystems; reactions are grouped by the subsystem or pathway that their identifiers have in BiGG, VMH, KEGG or MetaCyc, so a group may be only a fragment of its pathway.

1. Transport of 3-Hydroxy-Adipate, Peroxisomal
   3-Hydroxy-Adipate [peroxisome] → 3-Hydroxy-Adipate [cytosol]

2. acetoacetate intracellular transport unknown mechanism
   acetoacetate [cytosol] ⇌ acetoacetate [peroxisome]

3. acetaldehyde peroxisomal diffusion
   acetaldehyde [peroxisome] ⇌ acetaldehyde [cytosol]

4. intracellular transport (peroxisome)
   Dihydroxyacetone phosphate acyl ester [cytosol] ⇌ Dihydroxyacetone phosphate acyl ester [peroxisome]

5. ADP transporter, peroxisomal
   adp c10h12n5o10p2 [cytosol] ⇌ adp c10h12n5o10p2 [peroxisome]
   Genes: 100765307

6. fatty acid intracellular transport
   adrenyl coenzyme a [cytosol] ⇌ adrenyl coenzyme a [peroxisome]

7. alkyl glycerol phosphate transport
   1-alkyldihydroxyacetone phosphate [cytosol] ⇌ 1-alkyldihydroxyacetone phosphate [peroxisome]

8. AKG transporter, peroxisome
   2-oxoglutarate [cytosol] ⇌ 2-oxoglutarate [peroxisome]

9. Active transport
   2-oxoglutarate [cytosol] + isocitrate [peroxisome] ⇌ 2-oxoglutarate [peroxisome] + isocitrate [cytosol]

10. AMP transporter, peroxisome
   amp c10h12n5o7p [cytosol] ⇌ amp c10h12n5o7p [peroxisome]
   Genes: 100765307

11. fatty acid intracellular transport
   arachidyl coenzyme a [cytosol] ⇌ arachidyl coenzyme a [peroxisome]
   Genes: 100769988

12. fatty acid intracellular transport
   c20:4-coa [cytosol] ⇌ c20:4-coa [peroxisome]
   Genes: 100769988

13. D-aspartate transport, peroxisomal
   d-aspartate(1-) [peroxisome] ⇌ d-aspartate(1-) [cytosol]

14. ATP transporter, peroxisomal
   atp c10h12n5o13p3 [cytosol] ⇌ atp c10h12n5o13p3 [peroxisome]

15. fatty acid intracellular transport
   cervonyl coenzyme a [cytosol] ⇌ cervonyl coenzyme a [peroxisome]

16. fatty acid intracellular transport
   clupanodonyl coa [cytosol] ⇌ clupanodonyl coa [peroxisome]

17. CO2 peroxisomal transport
   co2 [cytosol] ⇌ co2 [peroxisome]

18. coenzyme A transport, peroxisomal
   CoA [cytosol] ⇌ CoA [peroxisome]
   Genes: 100765307

19. fatty acid intracellular transport
   docosa-4,7,10,13,16-pentaenoyl coenzyme a [cytosol] ⇌ docosa-4,7,10,13,16-pentaenoyl coenzyme a [peroxisome]

20. bile acid intracellular transport
   chenodeoxyglycocholate [peroxisome] ⇌ chenodeoxyglycocholate [cytosol]

21. lipid, flip-flop intracellular transport
   3alpha,7alpha-dihydroxy-5beta-cholestanate [mitochondrion] ⇌ 3alpha,7alpha-dihydroxy-5beta-cholestanate [peroxisome]

22. Transport of 13-Docosenoylcoa into Peroxisomes
   atp c10h12n5o13p3 [cytosol] + Docosenoyl-CoA [cytosol] + h2o [cytosol] → adp c10h12n5o10p2 [cytosol] + Docosenoyl-CoA [peroxisome] + H+ [cytosol] + phosphate [cytosol]
   Genes: 100769988 and 100758232

23. ethanol reversible peroxisomal transport
   ethanol [cytosol] ⇌ ethanol [peroxisome]

24. FADH2 transporter, peroxisomal
   FADH2 [cytosol] ⇌ FADH2 [peroxisome]

25. FAD transporter, peroxisomal
   FAD [cytosol] ⇌ FAD [peroxisome]
   Genes: 100765307

26. formyl coa transport
   formyl-coa(4-) [peroxisome] ⇌ formyl-coa(4-) [cytosol]

27. lipid, flip-flop intracellular transport
   farnesyl diphosphate [peroxisome] ⇌ farnesyl diphosphate [cytosol]

28. lipid, flip-flop intracellular transport
   farnesyl diphosphate [peroxisome] ⇌ farnesyl diphosphate [endoplasmic reticulum]

29. bile acid intracellular transport
   glycocholate [peroxisome] ⇌ glycocholate [cytosol]

30. glyoxylate transport, peroxisomal
   glyoxylate [cytosol] ⇌ glyoxylate [peroxisome]

31. Glycerol phopshate free diffusion
   glycerol 3-phosphate [peroxisome] ⇌ glycerol 3-phosphate [cytosol]

32. glycolate transport into peroxisome
   glycolate c2h3o3 [cytosol] → glycolate c2h3o3 [peroxisome]

33. glycine passive transport to peroxisome
   glycine [cytosol] ⇌ glycine [peroxisome]

34. hydrogen peroxide peroxisomal transport via diffusion
   hydrogen peroxide [cytosol] ⇌ hydrogen peroxide [peroxisome]

35. H2O transport, peroxisomal
   h2o [cytosol] ⇌ h2o [peroxisome]

36. hdd2coa intracellular transport
   trans-hexadec-2-enoyl-coa [cytosol] ⇌ trans-hexadec-2-enoyl-coa [peroxisome]

37. fatty acid intracellular transport
   hexacosanoyl coa n c260coa c47h82n7o17p3s [cytosol] ⇌ hexacosanoyl coa n c260coa c47h82n7o17p3s [peroxisome]

38. Hydroxymethylglutaryl-CoA reversible peroxisomal transport
   hydroxymethylglutaryl coa c27h39n7o20p3s [cytosol] ⇌ hydroxymethylglutaryl coa c27h39n7o20p3s [peroxisome]

39. 7Alpha-Hydroxycholest-4-En-3-One 12Alpha-Hydroxylase
   (25r)-3alpha,7alpha,12alpha-trihydroxy-5beta-cholestan-26-oyl coenzyme a [cytosol] ⇌ 3alpha,7alpha,12alpha-trihydroxy-5beta-cholestanoyl-coa [peroxisome]
   Genes: 100770995

40. Cholate Coenzyme A Ligase
   cholate c [peroxisome] → cholate c [cytosol]
   Genes: 100765567 or 100754190

41. HMR 3023
   17z-hexacosenoyl coenzyme a [cytosol] → 17z-hexacosenoyl coenzyme a [peroxisome]
   Genes: 100769988

42. HMR 4790
   l-alanine [cytosol] ⇌ l-alanine [peroxisome]

43. hydroxypyruate transport, peroxisomal
   hydroxypyruvate [cytosol] ⇌ hydroxypyruvate [peroxisome]

44. H transporter, peroxisome
   H+ [cytosol] ⇌ H+ [peroxisome]

45. hypoxanthine diffusion in peroxisome
   hypoxanthine [cytosol] → hypoxanthine [peroxisome]

46. Isopentenyl diphosphate transport (peroxisome)
   isopentenyl diphosphate [peroxisome] ⇌ isopentenyl diphosphate [cytosol]

47. Lactate transport
   (s)-lactate [peroxisome] → (s)-lactate [cytosol]

48. Major Facilitator(MFS) TCDB:2.A.1.13.1
   H+ [peroxisome] + (s)-lactate [peroxisome] ⇌ H+ [cytosol] + (s)-lactate [cytosol]
   Genes: 100775004

49. fatty acid intracellular transport
   Lignoceroyl coenzyme A [cytosol] ⇌ Lignoceroyl coenzyme A [peroxisome]

50. lnlncgcoa peroxisomal transport
   gamma-linolenoyl-coa [peroxisome] ⇌ gamma-linolenoyl-coa [cytosol]

51. NADH transporter, peroxisome
   NADH [cytosol] ⇌ NADH [peroxisome]
   Genes: 100765307

52. NADPH transporter, peroxisome
   NADPH [cytosol] → NADPH [peroxisome]

53. NADP transporter, peroxisome
   NADP+ [peroxisome] → NADP+ [cytosol]

54. transport of NAD into peroxisome
   NAD+ [peroxisome] ⇌ NAD+ [cytosol]

55. sodium transport via diffusion (peroxisome)
   sodium [cytosol] ⇌ sodium [peroxisome]
   Genes: 100774960 or 100761020 or 100771214

56. ammonia peroxisomal transport
   ammonium [cytosol] ⇌ ammonium [peroxisome]
   Genes: 100774960 or 100761020 or 100771214

57. fatty acid intracellular transport
   nervonyl coenzyme a [cytosol] ⇌ nervonyl coenzyme a [peroxisome]

58. superoxide anion transport via diffusion (peroxisome)
   superoxide anion [cytosol] ⇌ superoxide anion [peroxisome]

59. O2 transport, peroxisomal
   o2 [cytosol] ⇌ o2 [peroxisome]

60. fatty acid intracellular transport
   octadecenoyl-coa (n-c18:1coa) [cytosol] ⇌ octadecenoyl-coa (n-c18:1coa) [peroxisome]

61. oxalate transport out of peroxisome
   oxalate [peroxisome] → oxalate [cytosol]

62. fatty acid intracellular transport
   atp c10h12n5o13p3 [cytosol] + h2o [cytosol] + stearidonyl coenzyme a [cytosol] ⇌ adp c10h12n5o10p2 [cytosol] + H+ [cytosol] + phosphate [cytosol] + stearidonyl coenzyme a [peroxisome]
   Genes: 100769988

63. fatty acid intracellular transport
   palmitoyl-coa (n-c16:0coa) [cytosol] ⇌ palmitoyl-coa (n-c16:0coa) [peroxisome]

64. Diphosphate transporter, peroxisome
   diphosphate [cytosol] ⇌ diphosphate [peroxisome]

65. pristanal peroxisomal transport
   pristanal c [peroxisome] ⇌ pristanal c [cytosol]

66. prist peroxisomal transport
   pristanic acid [peroxisome] ⇌ pristanic acid [cytosol]

67. fatty acid intracellular transport
   rtotal c [cytosol] ⇌ rtotal [peroxisome]

68. Sarcosine transport (peroxisomal)
   sarcosine c3h7no2 [cytosol] → sarcosine c3h7no2 [peroxisome]

69. Sterol carrier protein 2
   phytanoyl-coa(4-) [cytosol] ⇌ phytanoyl-coa(4-) [peroxisome]
   Genes: 100757558

70. L-serine transport, peroxisomal
   l-serine [cytosol] ⇌ l-serine [peroxisome]

71. fatty acid intracellular transport
   stearoyl-coa (n-c18:0coa) [cytosol] ⇌ stearoyl-coa (n-c18:0coa) [peroxisome]

72. bile acid intracellular transport
   taurocholic acid c26h45no7s [peroxisome] ⇌ taurocholic acid c26h45no7s [cytosol]

73. bile acid intracellular transport
   taurochenodeoxycholate [peroxisome] ⇌ taurochenodeoxycholate [cytosol]

74. fatty acid intracellular transport
   tetracosahexaenoyl coenzyme a [cytosol] ⇌ tetracosahexaenoyl coenzyme a [peroxisome]

75. fatty acid intracellular transport
   tetracosapentaenoyl coenzyme a, n-3 [cytosol] ⇌ tetracosapentaenoyl coenzyme a, n-3 [peroxisome]

76. fatty acid intracellular transport
   tetracosapentaenoyl coenzyme a, n-6 [cytosol] ⇌ tetracosapentaenoyl coenzyme a, n-6 [peroxisome]

77. fatty acid intracellular transport
   tetracosatetraenoyl coenzyme a [cytosol] ⇌ tetracosatetraenoyl coenzyme a [peroxisome]

78. lipid, flip-flop intracellular transport
   3alpha,7alpha,12alpha-trihydroxy-5beta-cholestanoate [mitochondrion] ⇌ 3alpha,7alpha,12alpha-trihydroxy-5beta-cholestanoate [peroxisome]

79. urate export from peroxisome
   urate c5h4n4o3 [peroxisome] → urate c5h4n4o3 [cytosol]

80. xanthine diffusion in peroxisome
   xanthine [cytosol] → xanthine [peroxisome]

81. Neurotransmitter:Sodium Symporter (NSS) TCDB:2.A.22.3.3
   taurine c2h7no3s [cytosol] → taurine c2h7no3s [peroxisome]
   Genes: 100765478

82. MCT 1 Transport reaction
   (r)-mevalonate; 3,5-dihydroxy-3-methylvaleric acid [cytosol] ⇌ (r)-mevalonate; 3,5-dihydroxy-3-methylvaleric acid [peroxisome]
   Genes: 100775004

83. Postulated transport reaction
   atp c10h12n5o13p3 [endoplasmic reticulum] + 3alpha,7alpha-dihydroxy-5beta-cholestanoyl-coa [endoplasmic reticulum] + h2o [endoplasmic reticulum] → adp c10h12n5o10p2 [endoplasmic reticulum] + 3alpha,7alpha-dihydroxy-5beta-cholestanoyl-coa [peroxisome] + H+ [endoplasmic reticulum] + phosphate [endoplasmic reticulum]

84. Postulated transport reaction
   atp c10h12n5o13p3 [endoplasmic reticulum] + 3alpha,7alpha,12alpha-trihydroxy-5beta-cholestanoyl-coa [endoplasmic reticulum] + h2o [endoplasmic reticulum] → adp c10h12n5o10p2 [endoplasmic reticulum] + 3alpha,7alpha,12alpha-trihydroxy-5beta-cholestanoyl-coa [peroxisome] + H+ [endoplasmic reticulum] + phosphate [endoplasmic reticulum]

85. Postulated transport reaction
   chenodeoxycholoyl coenzyme a [peroxisome] ⇌ chenodeoxycholoyl coenzyme a [cytosol]

86. Postulated transport reaction
   propanoyl-coa [cytosol] ⇌ propanoyl-coa [peroxisome]

87. Free diffusion
   dihydroxyacetone phosphate [cytosol] ⇌ dihydroxyacetone phosphate [peroxisome]

88. ATP-binding Cassette (ABC) TCDB:3.A.1.203.3
   h2o [cytosol] + atp c10h12n5o13p3 [cytosol] + arachidonic acid [cytosol] → H+ [cytosol] + adp c10h12n5o10p2 [cytosol] + phosphate [cytosol] + arachidonic acid [peroxisome]
   Genes: 100761226

89. ATP-binding Cassette (ABC) TCDB:3.A.1.203.3
   h2o [cytosol] + hexadecanoate (n-c16:0) [cytosol] + atp c10h12n5o13p3 [cytosol] → H+ [cytosol] + adp c10h12n5o10p2 [cytosol] + phosphate [cytosol] + hexadecanoate (n-c16:0) [peroxisome]
   Genes: 100761226

90. ATP-binding Cassette (ABC) TCDB:3.A.1.203.3
   h2o [cytosol] + atp c10h12n5o13p3 [cytosol] + propanoyl-coa [cytosol] → H+ [cytosol] + adp c10h12n5o10p2 [cytosol] + phosphate [cytosol] + propanoyl-coa [peroxisome]
   Genes: 100769988

91. ATP-binding Cassette (ABC) TCDB:3.A.1.203.3
   h2o [cytosol] + atp c10h12n5o13p3 [cytosol] + linoleic coenzyme a [cytosol] → H+ [cytosol] + adp c10h12n5o10p2 [cytosol] + phosphate [cytosol] + linoleic coenzyme a [peroxisome]
   Genes: 100769988

92. ATP-binding Cassette (ABC) TCDB:3.A.1.203.3
   h2o [cytosol] + atp c10h12n5o13p3 [cytosol] + c20:4-coa [cytosol] → H+ [cytosol] + adp c10h12n5o10p2 [cytosol] + phosphate [cytosol] + c20:4-coa [peroxisome]
   Genes: 100769988

93. ATP-binding Cassette (ABC) TCDB:3.A.1.203.1
   h2o [cytosol] + atp c10h12n5o13p3 [cytosol] + 3alpha,7alpha,12alpha-trihydroxy-5beta-cholestanoate [cytosol] → H+ [cytosol] + adp c10h12n5o10p2 [cytosol] + phosphate [cytosol] + 3alpha,7alpha,12alpha-trihydroxy-5beta-cholestanoate [peroxisome]
   Genes: 100765314

94. ATP-binding Cassette (ABC) TCDB:3.A.1.203.1
   h2o [cytosol] + atp c10h12n5o13p3 [cytosol] + 3alpha,7alpha-dihydroxy-5beta-cholestanate [cytosol] → H+ [cytosol] + adp c10h12n5o10p2 [cytosol] + phosphate [cytosol] + 3alpha,7alpha-dihydroxy-5beta-cholestanate [peroxisome]
   Genes: 100765314

95. Transportof 3-Hydroxy-Sebacic Acid, Peroxisomal
   3-Hydroxydecanedioic acid [peroxisome] → 3-Hydroxydecanedioic acid [cytosol]

96. Transport of 3-Hydoxy-Suberic Acid, Peroxisomal
   3-Hydroxysuberic acid [peroxisome] → 3-Hydroxysuberic acid [cytosol]

97. transport of dimethylnonanoylcarnitine from peroxisomes to cytosol
   4,8 dimethylnonanoyl carnitine [peroxisome] → 4,8 dimethylnonanoyl carnitine [cytosol]
   Genes: 100765000

98. transport of docosapentenoylcoa into peroxisomes.
   atp c10h12n5o13p3 [cytosol] + docosa-4,7,10,13,16-pentaenoyl coenzyme a [cytosol] + h2o [cytosol] → adp c10h12n5o10p2 [cytosol] + docosa-4,7,10,13,16-pentaenoyl coenzyme a [peroxisome] + H+ [cytosol] + phosphate [cytosol]
   Genes: 100769988 and 100758232

99. transport of behenoylcoa into peroxisomes
   atp c10h12n5o13p3 [cytosol] + docosanoyl coenzyme a [cytosol] + h2o [cytosol] → adp c10h12n5o10p2 [cytosol] + docosanoyl coenzyme a [peroxisome] + H+ [cytosol] + phosphate [cytosol]
   Genes: 100769988 and 100758232

100. transport of nervonylcoa into peroxisomes
   atp c10h12n5o13p3 [cytosol] + h2o [cytosol] + nervonyl coenzyme a [cytosol] → adp c10h12n5o10p2 [cytosol] + H+ [cytosol] + nervonyl coenzyme a [peroxisome] + phosphate [cytosol]
   Genes: 100769988 and 100758232

101. transport of phytanoylcoa from cytosol to peroxisomes.
   atp c10h12n5o13p3 [cytosol] + h2o [cytosol] + phytanoyl-coa(4-) [cytosol] → adp c10h12n5o10p2 [cytosol] + H+ [cytosol] + phytanoyl-coa(4-) [peroxisome] + phosphate [cytosol]
   Genes: 100765314

102. transport of Stearoyl-CoA from cytosol to peroxisomes
   atp c10h12n5o13p3 [cytosol] + h2o [cytosol] + stearoyl-coa (n-c18:0coa) [cytosol] → adp c10h12n5o10p2 [cytosol] + H+ [cytosol] + phosphate [cytosol] + stearoyl-coa (n-c18:0coa) [peroxisome]
   Genes: 100769988

103. Transport of Bytyrylcarnitine from Peroxisomes
   butyryl carnitine [peroxisome] ⇌ butyryl carnitine [cytosol]
   Genes: 100765000

104. Esterification of Butyrylcoa to Butyrylcarnitine for Transport
   butanoyl-coa + l-carnitine ⇌ butyryl carnitine + CoA  (peroxisome)
   Genes: 100750995

105. Esterification of Of Hexanoylcoa for Transport into Cytosol
   l-carnitine + hexanoyl-coa (n-c6:0coa) ⇌ hexanoyl carnitine + CoA  (peroxisome)
   Genes: 100750995

106. Transport of Hexanoylcarnitine into Cytosol
   hexanoyl carnitine [peroxisome] ⇌ hexanoyl carnitine [cytosol]
   Genes: 100765000

107. carnitine-propcarnitine carrier, peroxisomal
   l-carnitine [cytosol] + propionyl-carnitine [peroxisome] → l-carnitine [peroxisome] + propionyl-carnitine [cytosol]

108. carnitine/acyl carnitine translocase, peroxisome
   l-carnitine [cytosol] + L-Palmitoylcarnitine [peroxisome] ⇌ l-carnitine [peroxisome] + L-Palmitoylcarnitine [cytosol]

109. carnitine/acyl carnitine translocase, peroxisome
   l-carnitine [peroxisome] + Malonylcarnitine [cytosol] → l-carnitine [cytosol] + Malonylcarnitine [peroxisome]

110. carnitine-acetylcarnitine carrier, peroxisomal
   o acetylcarnitine c9h17no4 [peroxisome] + l-carnitine [cytosol] → o acetylcarnitine c9h17no4 [cytosol] + l-carnitine [peroxisome]

111. carnitine/acyl carnitine translocase, peroxisome
   octanoyl carnitine [peroxisome] + l-carnitine [cytosol] → octanoyl carnitine [cytosol] + l-carnitine [peroxisome]
   Genes: 100750995

112. carnitine/acyl carnitine translocase, peroxisome
   l-carnitine [cytosol] + linoleyl carnitine [peroxisome] → l-carnitine [peroxisome] + linoleyl carnitine [cytosol]

113. carnitine/acyl carnitine translocase, ER
   c20:4 carnitine [endoplasmic reticulum] + l-carnitine [cytosol] ⇌ c20:4 carnitine [cytosol] + l-carnitine [endoplasmic reticulum]

114. pristcoa peroxisomal transport
   pristanoyl-coa; 2,6,10,14-tetramethylpentadecanoyl-coa [peroxisome] ⇌ pristanoyl-coa; 2,6,10,14-tetramethylpentadecanoyl-coa [cytosol]

115. transport of pristanoylcoa from cytosol to peroxisomes.
   atp c10h12n5o13p3 [cytosol] + h2o [cytosol] + pristanoyl-coa; 2,6,10,14-tetramethylpentadecanoyl-coa [cytosol] → adp c10h12n5o10p2 [cytosol] + H+ [cytosol] + phosphate [cytosol] + pristanoyl-coa; 2,6,10,14-tetramethylpentadecanoyl-coa [peroxisome]
   Genes: 100765314 or 100768387

116. choloyl-CoA postulated transport reaction, peroxisomal
   choloyl-coa(4-) [peroxisome] ⇌ choloyl-coa(4-) [cytosol]

117. ATP-binding Cassette (ABC) TCDB:3.A.1.203.3
   h2o [cytosol] + atp c10h12n5o13p3 [cytosol] + choloyl-coa(4-) [cytosol] → H+ [cytosol] + adp c10h12n5o10p2 [cytosol] + phosphate [cytosol] + choloyl-coa(4-) [peroxisome]
   Genes: 100769988

Genes: 100765307, 100769988, 100765000, 100750995, 100758232, 100770995, 100765567, 100754190, 100774960, 100761020, 100771214, 100757558, 100765478, 100775004, 100761226, 100765314, 100768387

Subsystem: Transport, Peroxisomal